One subsystem of AGORA2 Salmonella enterica subsp enterica serovar Enteritidis str CHS4, a genome-scale metabolic model of Salmonella enterica subsp enterica serovar Enteritidis str CHS4, version 2.01: 12 reactions and 20 genes.

reaction | equation | compartment | EC | gene rule | PMID
galactose-6-phosphate isomerase | 6-Phospho-D-galactose <=> D-Tagatose 6-phosphate | cytosol | 5.3.1.26 | SEEECHS4_RS33295 or WP_000151703.1 | -
Galactitol-1-phosphate dehydrogenase | Galactitol 1-phosphate + NAD+ <=> H+ + NADH + D-Tagatose 6-phosphate | cytosol | 1.1.1.251 | (SEEECHS4_RS36030 or WP_000844185.1) or (SEEECHS4_RS36030 or WP_000844185.1) | -
galactonate dehydratase | D-Galactonate => 2-Dehydro-3-deoxy-D-galactonate + H2O | cytosol | 4.2.1.6 | SEEECHS4_RS25520 or SEEECHS4_RS25520 | -
2-dehydro-3-deoxygalactonokinase | 2-Dehydro-3-deoxy-D-galactonate + ATP => 2-Dehydro-3-deoxy-D-galactonate 6-phosphate + ADP + H+ | cytosol | 2.7.1.58 | SEEECHS4_RS25510 | -
2-dehydro-3-deoxy-6-phosphogalactonate aldolase | 2-Dehydro-3-deoxy-D-galactonate 6-phosphate <=> Glyceraldehyde 3-phosphate + Pyruvate | cytosol | 4.1.2.21 | SEEECHS4_RS25515 or SEEECHS4_RS35785 | -
Galactokinase | ATP + D-Galactose => ADP + D-galactopyranose 1-phosphate + H+ | cytosol | 2.7.1.6 | WP_001049364.1 or SEEECHS4_RS42415 | -
Galactose-1-Phosphate Uridylyltransferase | D-galactopyranose 1-phosphate + H+ + UTP <=> Diphosphate + UDP-D-galactose(2-) | cytosol | 2.7.7.10, 2.7.7.64 | SEEECHS4_RS42410 or WP_000187473.1 | -
UDPglucose 4-Epimerase | UDPglucose <=> UDP-D-galactose(2-) | cytosol | 5.1.3.2 | SEEECHS4_RS44955 or WP_001265465.1 or SEEECHS4_RS42405 | -
UDPglucose-Hexose-1-Phosphate Uridylyltransferase | D-galactopyranose 1-phosphate + UDPglucose <=> D-Glucose 1-phosphate + UDP-D-galactose(2-) | cytosol | 2.7.7.12 | - | -
UTP-Glucose-1-Phosphate Uridylyltransferase | D-Glucose 1-phosphate + H+ + UTP <=> Diphosphate + UDPglucose | cytosol | 2.7.7.9 | SEEECHS4_RS42210 or WP_000729450.1 or WP_000981469.1 or SEEECHS4_RS45000 | -
galactitol-1-phosphate:NAD+ oxidoreductase | Galactitol 1-phosphate + NAD+ <=> L-Tagatose 6-phosphate + NADH | cytosol | - | WP_000844185.1 or SEEECHS4_RS36030 | -
1,4-Lactone hydroxyacylhydrolase | 1,4-Lactone + H2O <=> 4-Hydroxyacid + H+ | cytosol | - | WP_000560527.1 | -

Subsystem: Galactose metabolism